1406431.0 (lanl/friendlyNets): Benzoate degradation
Organism: Massilia sp. WF1
14 reactions and 24 genes.
The model file names no subsystems; reactions are grouped by the subsystem or pathway that their identifiers have in BiGG, VMH, KEGG or MetaCyc, so a group may be only a fragment of its pathway.

1. (S)-3-Hydroxybutanoyl-CoA:NADP+ oxidoreductase (rxn01452_c0), EC 1.1.1.157
   NADP + (S)-3-Hydroxybutyryl-CoA <=> NADPH + Acetoacetyl-CoA + H+  (cytosol)
   Genes: WP_047821550.1 or WP_047826907.1

2. 4-hydroxybenzoate,NADPH:oxygen oxidoreductase (3-hydroxylating) (rxn00962_c0), EC 1.14.13.2, 1.14.13.33
   O2 + 4-Hydroxybenzoate + NADPH + H+ => Protocatechuate + H2O + NADP  (cytosol)
   Genes: WP_047822495.1

3. Protocatechuate:oxygen 3,4-oxidoreductase (decyclizing) (rxn01192_c0), EC 1.13.11.3
   O2 + Protocatechuate => 3-Carboxy-cis,cis-muconate + 2 H+  (cytosol)
   Genes: WP_047822486.1 or WP_047822488.1

4. 2-Carboxy-2,5-dihydro-5-oxofuran-2-acetate lyase (decyclizing) (rxn02369_c0), EC 5.5.1.2
   4-Carboxymuconolactone <=> H+ + 3-Carboxy-cis,cis-muconate  (cytosol)
   Genes: WP_047822483.1

5. 4-hydroxy-4-methyl-2-oxoglutarate pyruvate-lyase (pyruvate-forming) (rxn00004_c0), EC 4.1.3.17
   Parapyruvate <=> 2 Pyruvate  (cytosol)
   Genes: WP_197416375.1

6. 4-carboxy-4-hydroxy-2-oxoadipate oxaloacetate-lyase (pyruvate-forming) (rxn00255_c0), EC 4.1.3.17
   4-Carboxy-4-hydroxy-2-oxoadipate <=> Pyruvate + Oxaloacetate  (cytosol)
   Genes: WP_197416375.1

7. 2-hydroxymuconate-semialdehyde formylhydrolase (rxn01896_c0), EC 3.7.1.9
   Oxopent-4-enoate + Formate + H+ <=> 2-Hydroxymuconic semialdehyde + H2O  (cytosol)
   Genes: WP_047824812.1

8. benzoate 1,2-dioxygenase (rxn03897_c0), EC 1.14.12.10
   Benzoate + NADH + O2 + H+ => NAD + cis-1,2-dihydroxybenzoate  (cytosol)
   Genes: WP_052233852.1 or WP_229411147.1 or WP_052233853.1

9. (1R,6S)-1,6-dihydroxycyclohexa-2,4-diene-1-carboxylate:NAD+ oxidoreductase (decarboxylating) (rxn00584_c0), EC 1.3.1.25
   cis-1,2-dihydroxybenzoate + NAD => Catechol + NADH + CO2  (cytosol)
   Genes: WP_052233851.1

10. Catechol:oxygen 1,2-oxidoreductase(decyclizing) (rxn00588_c0), EC 1.13.11.1
   O2 + Catechol => 2 H+ + cis,cis-Muconate  (cytosol)
   Genes: WP_052233854.1

11. 4-Carboxymuconolactone carboxy-lyase (rxn02483_c0), EC 4.1.1.44
   4-Carboxymuconolactone + H+ => CO2 + 3-oxoadipate-enol-lactone  (cytosol)
   Genes: WP_052233227.1 or WP_047825719.1

12. 4-Carboxymethylbut-3-en-4-olide enol-lactonohydrolase (rxn02144_c0), EC 3.1.1.24
   H2O + 3-oxoadipate-enol-lactone => H+ + 3-Oxoadipate  (cytosol)
   Genes: WP_047822482.1 or WP_047825246.1 or WP_047825165.1 or WP_052233850.1 or WP_047826574.1

13. Succinyl-CoA:3-oxoadipate CoA-transferase (rxn02143_c0), EC 2.8.3.6
   3-Oxoadipate + 5 H+ + Succinyl-CoA <=> 3-Oxoadipyl-CoA + Succinate  (cytosol)
   Genes: WP_047826377.1 or WP_197416374.1 or WP_047822463.1 or WP_047826376.1

14. rxn03898 (rxn03898_c0), EC 1.14.12.10
   NADPH + O2 + H+ + Benzoate => NADP + cis-1,2-dihydroxybenzoate  (cytosol)
   Genes: WP_052233853.1 or WP_229411147.1